Glycine, serine, alanine, and threonine metabolism in Streptococcus agalactiae BSU454
Subsystem of AGORA2 Streptococcus agalactiae BSU454, a genome-scale metabolic model of Streptococcus agalactiae BSU454, version 2.01. It holds 16 reactions and 17 genes.

1. O3-Acetyl-L-serine acetate-lyase (adding 3,4-dihydroxypyridin-1-yl) (ALSAR)
   3,4-Dihydroxypyridine + O-Acetyl-L-serine <=> 3-(3,4-Dihydroxypyridin-1-yl)-L-alanine + Acetate + 2 H+  (cytosol)
   Genes: WP_000262516.1 or SAG0093_RS114415

2. aspartate kinase, irreversible (ASPKi)
   L-aspartate + ATP => 4-Phospho-L-aspartate + ADP  (cytosol)
   Genes: 1105278.3.29.peg

3. aspartate-semialdehyde dehydrogenase (ASAD), EC 1.2.1.11
   L-Aspartate 4-semialdehyde + NADP+ + phosphate <=> 4-Phospho-L-aspartate + H+ + NADPH  (cytosol)
   Genes: 1105278.3.1975_2.peg
   MetaNetX MNXR832

4. choline dehydrogenase (CHOLD), EC 1.1.1.-, 1.1.1.1
   Choline + NAD+ => betaine aldehyde + H+ + NADH  (cytosol)
   Genes: QOR44_RS07990 or SAG0093_RS113655 or SAG0093_RS113660
   Rhea 33054; KEGG R08557; MetaNetX MNXR96697

5. glycine cleavage complex (GCCb), EC 2.1.2.10
   S-Aminomethyldihydrolipoylprotein + 5,6,7,8-Tetrahydrofolate => Dihydrolipolprotein + 5,10-Methylenetetrahydrofolate + Ammonium  (cytosol)
   Genes: WP_000685111.1 or SAG0093_RS113780
   MetaNetX MNXR82977

6. Glycine Hydroxymethyltransferase, Reversible (GHMT2r), EC 2.1.2.1
   L-serine + 5,6,7,8-Tetrahydrofolate <=> Glycine + H2O + 5,10-Methylenetetrahydrofolate  (cytosol)
   Genes: 1105278.3.1484.peg
   Rhea 15484; KEGG R00945; MetaNetX MNXR100142

7. Threonine Aldolase (THRAr), EC 4.1.2.5
   L-threonine <=> Acetaldehyde + Glycine  (cytosol)
   Genes: 1105278.3.1078.peg
   MetaNetX MNXR5055

8. glycerate dehydrogenase (GLYD), EC 1.1.1.29
   H+ + 3-hydroxypyruvate + NADH <=> D-glycerate + NAD+  (cytosol)
   Genes: SAG0093_RS116130 or SAG0093_RS116130 or SAG0093_RS116130
   MetaNetX MNXR2769

9. Glycerate dehydrogenase (NADP) (GLYDy), EC 1.1.1.79, 1.1.1.81
   H+ + 3-hydroxypyruvate + NADPH <=> D-glycerate + NADP+  (cytosol)
   Genes: SAG0093_RS116130 or SAG0093_RS116130
   MetaNetX MNXR3016

10. homoserine dehydrogenase (NADH) (HSDx), EC 1.1.1.3
   L-homoserine + NAD+ <=> L-Aspartate 4-semialdehyde + H+ + NADH  (cytosol)
   Genes: 1105278.3.1340.peg
   MetaNetX MNXR3044

11. homoserine dehydrogenase (NADPH) (HSDy), EC 1.1.1.3
   L-homoserine + NADP+ <=> L-Aspartate 4-semialdehyde + H+ + NADPH  (cytosol)
   Genes: 1105278.3.1340.peg
   MetaNetX MNXR3045

12. homoserine kinase (HSK), EC 2.7.1.39
   ATP + L-homoserine => ADP + H+ + O-phosphonato-L-homoserine(2-)  (cytosol)
   Genes: 1105278.3.1339_6.peg
   Rhea 13988; KEGG R01771; MetaNetX MNXR100737

13. Threonine Synthase (THRS), EC 4.2.3.1
   H2O + O-phosphonato-L-homoserine(2-) => phosphate + L-threonine  (cytosol)
   Genes: 1105278.3.1540.peg
   KEGG R01466; MetaNetX MNXR104846

14. L-Threonine Deaminase (THRD_L), EC 4.3.1.19
   L-threonine => 2-Oxobutanoate + Ammonium  (cytosol)
   KEGG R00996; MetaNetX MNXR104714

15. Phosphoserine Transaminase (PSERT), EC 2.6.1.52
   3-phosphonatooxypyruvate(3-) + L-glutamate => 2-Oxoglutarate + O-Phospho-L-serine  (cytosol)
   Genes: 1105278.3.837_2.peg
   Rhea 14332; KEGG R04173; MetaNetX MNXR103225

16. Phosphoserine Phosphatase (L-Serine) (PSP_L), EC 3.1.3.3
   H2O + O-Phospho-L-serine => phosphate + L-serine  (cytosol)
   Genes: 1105278.3.1622_4.peg
   Rhea 21211; KEGG R00582; MetaNetX MNXR103260